lane122s000600_bin.4.o (franciscozorrilla/soil_auxo): Transport
Organism: an organism or community that the file does not name
78 reactions and 30 genes.
The model file names no subsystems; reactions are grouped by the subsystem or pathway that their identifiers have in BiGG, VMH, KEGG or MetaCyc, so a group may be only a fragment of its pathway.

1. 3  AMP transport inout via proton symport (3AMPt6)
   3 AMP [extracellular space] + H+ [extracellular space] => 3 AMP [cytosol] + H+ [cytosol]

2. 3  CMP transport in via proton symport (3CMPt6)
   3 CMP [extracellular space] + H+ [extracellular space] => 3 CMP [cytosol] + H+ [cytosol]

3. 3GMP transport via diffusion (extracellular to cytoplasm) (3GMPtex_1)
   Guanosine 3 phosphate [extracellular space] <=> Guanosine 3 phosphate [cytosol]

4. 3  UMP transport in via proton symport (3UMPt6)
   3 UMP [extracellular space] + H+ [extracellular space] => 3 UMP [cytosol] + H+ [cytosol]

5. MNXR68734 (4HBAt)
   4-Hydroxy-benzyl alcohol [extracellular space] <=> 4-Hydroxy-benzyl alcohol [cytosol]

6. Trans-4-Hydroxy-L-proline transport (transport mechanism unknown - evidence from biolog data) (4HPRO_LT_Et)
   Trans 4 Hydroxy L proline [extracellular space] <=> Trans 4 Hydroxy L proline [cytosol]

7. N-Acetyl-D-glucosamine transport via PEP:Pyr PTS (ACGApts)
   N-Acetyl-D-glucosamine [extracellular space] + Phosphoenolpyruvate [cytosol] => N-Acetyl-D-glucosamine 6-phosphate [cytosol] + Pyruvate [cytosol]
   Genes: k141_519105_flag_1_multi_7_0000_len_9316_6 and k141_57148_flag_1_multi_6_0000_len_3429_5

8. Adenosine transport in via proton symport (ADNt2)
   Adenosine [extracellular space] + H+ [extracellular space] => Adenosine [cytosol] + H+ [cytosol]
   Genes: k141_491681_flag_1_multi_4_9832_len_36181_11

9. L-alanine transport via ABC system (ALAabc)
   L-Alanine [extracellular space] + ATP [cytosol] + H2O [cytosol] => ADP [cytosol] + L-Alanine [cytosol] + H+ [cytosol] + Phosphate [cytosol]
   Genes: k141_88956_flag_1_multi_5_0000_len_4803_5

10. ARBT6Pt
   Arbutin 6-phosphate [extracellular space] <=> Arbutin 6-phosphate [cytosol]

11. Arbutin transport via PEPPyr PTS (ARBTpts)
   Arbutin [extracellular space] + Phosphoenolpyruvate [cytosol] => Arbutin 6-phosphate [cytosol] + Pyruvate [cytosol]
   Genes: k141_519105_flag_1_multi_7_0000_len_9316_6 and k141_57148_flag_1_multi_6_0000_len_3429_5

12. L-arabinose transport via ABC system (ARBabc), EC 3.6.3.17
   L-Arabinose [extracellular space] + ATP [cytosol] + H2O [cytosol] => ADP [cytosol] + L-Arabinose [cytosol] + H+ [cytosol] + Phosphate [cytosol]
   Genes: k141_375865_flag_1_multi_5_0000_len_9925_7 and k141_375865_flag_1_multi_5_0000_len_9925_8

13. Arsenite transport via diffusion (extracellular to cytoplasm) (ASO3tex_1)
   Arsenite [cytosol] <=> Arsenite [extracellular space]

14. Cadminum transport out via antiport (CD2t4)
   Cadmium [cytosol] + H+ [extracellular space] + Potassium [extracellular space] => Cadmium [extracellular space] + H+ [cytosol] + Potassium [cytosol]

15. COAt
   CoA [extracellular space] <=> CoA [cytosol]

16. Cobalt transport via ABC system (COabc)
   ATP [cytosol] + Co2+ [extracellular space] + H2O [cytosol] => ADP [cytosol] + Co2+ [cytosol] + H+ [cytosol] + Phosphate [cytosol]
   Genes: k141_177423_flag_1_multi_6_0000_len_1744_3

17. Chromate transport out via proton antiport (CRO4t3)
   Chromate [cytosol] + H+ [extracellular space] => Chromate [extracellular space] + H+ [cytosol]

18. Cys Gly transport in via symport (CYSGLYt2ir)
   Cys Gly [extracellular space] + H+ [extracellular space] => Cys Gly [cytosol] + H+ [cytosol]

19. Cytidine transport in via proton symport (CYTDt2)
   Cytidine [extracellular space] + H+ [extracellular space] => Cytidine [cytosol] + H+ [cytosol]
   Genes: k141_491681_flag_1_multi_4_9832_len_36181_11

20. Copper export via ATPase (Cut1), EC 3.6.3.4
   ATP [cytosol] + Copper [cytosol] + H2O [cytosol] => ADP [cytosol] + Copper [extracellular space] + H+ [cytosol] + Phosphate [cytosol]
   Genes: k141_86186_flag_1_multi_6_0000_len_40226_18

21. 5-Deoxy-D-ribose transport by diffusion (DRIBtex_1)
   5'-deoxyribose [cytosol] => 5'-deoxyribose [extracellular space]

22. Iron (II) transport via ABC system (FE2abc)
   ATP [cytosol] + Fe2+ [extracellular space] + H2O [cytosol] => ADP [cytosol] + Fe2+ [cytosol] + H+ [cytosol] + Phosphate [cytosol]
   Genes: k141_227250_flag_1_multi_4_0000_len_7068_4

23. Iron (III) transport via ABC system (FE3abc), EC 3.6.3.30
   ATP [cytosol] + Iron (Fe3+) [extracellular space] + H2O [cytosol] => ADP [cytosol] + Iron (Fe3+) [cytosol] + H+ [cytosol] + Phosphate [cytosol]
   Genes: k141_304354_flag_0_multi_4_9970_len_16239_13

24. D-fructose transport via PEP:Pyr PTS (FRUpts)
   D-Fructose [extracellular space] + Phosphoenolpyruvate [cytosol] => D-Fructose 1-phosphate [cytosol] + Pyruvate [cytosol]
   Genes: (k141_519105_flag_1_multi_7_0000_len_9316_6 and k141_57148_flag_1_multi_6_0000_len_3429_5) or (k141_519105_flag_1_multi_7_0000_len_9316_6 and k141_57148_flag_1_multi_6_0000_len_3429_1 and k141_57148_flag_1_multi_6_0000_len_3429_5)

25. D-glucosamine transport via PEP:Pyr PTS (GAMpts)
   D-Glucosamine [extracellular space] + Phosphoenolpyruvate [cytosol] => D-Glucosamine 6-phosphate [cytosol] + Pyruvate [cytosol]
   Genes: k141_519105_flag_1_multi_7_0000_len_9316_6 and k141_57148_flag_1_multi_6_0000_len_3429_5

26. D-gluconate transport via proton symport, reversible (GLCNt2r)
   D-Gluconate [extracellular space] + H+ [extracellular space] => D-Gluconate [cytosol] + H+ [cytosol]
   Genes: k141_260539_flag_0_multi_4_0000_len_6472_1

27. D-glucose transport via PEP:Pyr PTS (GLCpts)
   D-Glucose [extracellular space] + Phosphoenolpyruvate [cytosol] => D-Glucose 6-phosphate [cytosol] + Pyruvate [cytosol]
   Genes: k141_519105_flag_1_multi_7_0000_len_9316_6 and k141_57148_flag_1_multi_6_0000_len_3429_5

28. L-glutamine transport via ABC system (GLNabc), EC 3.6.3.21
   ATP [cytosol] + L-Glutamine [extracellular space] + H2O [cytosol] => ADP [cytosol] + L-Glutamine [cytosol] + H+ [cytosol] + Phosphate [cytosol]
   Genes: k141_163700_flag_1_multi_4_0000_len_4580_5 or k141_88956_flag_1_multi_5_0000_len_4803_5

29. Glucan transport via ATP transporter (GLUCAN2abc)
   ATP [cytosol] + Beta-1,3/1,4-glucan (Barley, n=6, Glc beta1->3,4 Glc) [extracellular space] + H2O [cytosol] => ADP [cytosol] + Beta-1,3/1,4-glucan (Barley, n=6, Glc beta1->3,4 Glc) [cytosol] + H+ [cytosol] + Phosphate [cytosol]

30. Glucan transport via ATP transporter (GLUCANabc)
   ATP [cytosol] + Beta-1,3/1,4-glucan (Barley, n=4, Glc beta1->3,4 Glc) [extracellular space] + H2O [cytosol] => ADP [cytosol] + Beta-1,3/1,4-glucan (Barley, n=4, Glc beta1->3,4 Glc) [cytosol] + H+ [cytosol] + Phosphate [cytosol]

31. L glutamate transport via proton symport  reversible (GLUt2r)
   L-Glutamate [extracellular space] + H+ [extracellular space] => L-Glutamate [cytosol] + H+ [cytosol]
   Genes: k141_256017_flag_0_multi_3_0000_len_10276_3

32. Na+/glutamate symport (GLUt4)
   L-Glutamate [extracellular space] + Sodium [extracellular space] => L-Glutamate [cytosol] + Sodium [cytosol]
   Genes: k141_256017_flag_0_multi_3_0000_len_10276_3

33. H2s transport (diffusion) (H2St1)
   Hydrogen sulfide [cytosol] <=> Hydrogen sulfide [extracellular space]
   Genes: none (spontaneous)

34. Hydroxymethl pyrimidine phosphate ABC transport (HMPPtr)
   4-Amino-5-hydroxymethyl-2-methylpyrimidine [extracellular space] + ATP [cytosol] + H2O [cytosol] => 4-Amino-5-hydroxymethyl-2-methylpyrimidine [cytosol] + ADP [cytosol] + H+ [cytosol] + Phosphate [cytosol]

35. L-isoleucine transport via ABC system (ILEabc)
   ATP [cytosol] + H2O [cytosol] + L-Isoleucine [extracellular space] => ADP [cytosol] + H+ [cytosol] + L-Isoleucine [cytosol] + Phosphate [cytosol]
   Genes: k141_88956_flag_1_multi_5_0000_len_4803_5

36. Inositol transport in via ABC transport (INSTabc)
   ATP [cytosol] + H2O [cytosol] + Myo-Inositol [extracellular space] => ADP [cytosol] + H+ [cytosol] + Myo-Inositol [cytosol] + Phosphate [cytosol]
   Genes: k141_446813_flag_1_multi_5_0000_len_7892_7

37. Lactose transport via ABC system (import) (LCTSabc)
   ATP [cytosol] + H2O [cytosol] + Lactose [extracellular space] => ADP [cytosol] + H+ [cytosol] + Lactose [cytosol] + Phosphate [cytosol]
   Genes: k141_485316_flag_1_multi_7_0000_len_40523_13 and k141_485316_flag_1_multi_7_0000_len_40523_14 and k141_485316_flag_1_multi_7_0000_len_40523_15

38. Cysteate transport via ABC system (LCYSTabc)
   L-Cysteate [extracellular space] + ATP [cytosol] + H2O [cytosol] => L-Cysteate [cytosol] + ADP [cytosol] + H+ [cytosol] + Phosphate [cytosol]
   Genes: k141_199983_flag_1_multi_5_0000_len_8349_1

39. L-leucine transport via ABC system (LEUabc)
   ATP [cytosol] + H2O [cytosol] + L-Leucine [extracellular space] => ADP [cytosol] + H+ [cytosol] + L-Leucine [cytosol] + Phosphate [cytosol]
   Genes: k141_88956_flag_1_multi_5_0000_len_4803_5

40. L-leucine transport in via sodium symport (LEUt4rpp)
   L-Leucine [periplasm] + Sodium [periplasm] <=> L-Leucine [cytosol] + Sodium [cytosol]

41. Laminoribiose transport via ABC-transporter (LMN2abc)
   ATP [cytosol] + H2O [cytosol] + Laminaribiose [extracellular space] => ADP [cytosol] + H+ [cytosol] + Laminaribiose [cytosol] + Phosphate [cytosol]

42. MAN1P transport inout via proton symport (MAN1Pt6)
   H+ [extracellular space] + D-Mannose 1-phosphate [extracellular space] <=> H+ [cytosol] + D-Mannose 1-phosphate [cytosol]

43. D-mannose transport via PEP:Pyr PTS (MANpts)
   D-Mannose [extracellular space] + Phosphoenolpyruvate [cytosol] => D-Mannose 6-phosphate [cytosol] + Pyruvate [cytosol]
   Genes: k141_519105_flag_1_multi_7_0000_len_9316_6 and k141_57148_flag_1_multi_6_0000_len_3429_5

44. L methionine S oxide transport via ABC system (METSabc)
   ATP [cytosol] + H2O [cytosol] + L Methionine S oxide [extracellular space] => ADP [cytosol] + H+ [cytosol] + L Methionine S oxide [cytosol] + Phosphate [cytosol]
   Genes: k141_281483_flag_1_multi_5_0000_len_8800_4 or k141_88956_flag_1_multi_5_0000_len_4803_5

45. L-methionine transport via ABC system (METabc)
   ATP [cytosol] + H2O [cytosol] + L-Methionine [extracellular space] => ADP [cytosol] + H+ [cytosol] + L-Methionine [cytosol] + Phosphate [cytosol]
   Genes: k141_281483_flag_1_multi_5_0000_len_8800_4 or k141_88956_flag_1_multi_5_0000_len_4803_5

46. Magnesium transport in/out via permease (no H+) (MGt5)
   Magnesium [cytosol] <=> Magnesium [extracellular space]
   Genes: k141_498585_flag_1_multi_6_0000_len_6616_6

47. Mannitol transport via PEP:Pyr PTS (MNLpts)
   D-Mannitol [extracellular space] + Phosphoenolpyruvate [cytosol] => D-Mannitol 1-phosphate [cytosol] + Pyruvate [cytosol]
   Genes: k141_519105_flag_1_multi_7_0000_len_9316_6 and k141_57148_flag_1_multi_6_0000_len_3429_5

48. Methanesulfonate transport via ABC system (MSO3abc)
   ATP [cytosol] + H2O [cytosol] + Methanesulfonate [extracellular space] => ADP [cytosol] + H+ [cytosol] + Methanesulfonate [cytosol] + Phosphate [cytosol]
   Genes: k141_199983_flag_1_multi_5_0000_len_8349_1

49. Nitrate transport in via proton symport (NO3t3)
   H+ [extracellular space] + Nitrate [cytosol] => H+ [cytosol] + Nitrate [extracellular space]

50. Octadecanoate transport via proton symport (OCDCAt2pp)
   H+ [periplasm] + Octadecanoate (n-C18:0) [periplasm] => H+ [cytosol] + Octadecanoate (n-C18:0) [cytosol]
   Genes: k141_342238_flag_1_multi_5_0000_len_12524_1

51. Octadecenoate transport via proton symport (OCDCEAt2pp)
   H+ [periplasm] + Octadecenoate (n-C18:1) [periplasm] => H+ [cytosol] + Octadecenoate (n-C18:1) [cytosol]
   Genes: k141_342238_flag_1_multi_5_0000_len_12524_1

52. PIMEtr
   Pimelate [extracellular space] => Pimelate [cytosol]

53. Phosphate transport via ABC system (PIabc), EC 3.6.3.27
   ATP [cytosol] + H2O [cytosol] + Phosphate [extracellular space] => ADP [cytosol] + H+ [cytosol] + 2 Phosphate [cytosol]
   Genes: k141_56076_flag_1_multi_6_0000_len_17737_9

54. Propanoyl phosphate transport (transport mechanism unknown - evidence from biolog data) (PPAP_Et)
   Propanoyl phosphate [extracellular space] <=> Propanoyl phosphate [cytosol]

55. L-proline transport via ABC system (PROabc)
   ATP [cytosol] + H2O [cytosol] + L-Proline [extracellular space] => ADP [cytosol] + H+ [cytosol] + Phosphate [cytosol] + L-Proline [cytosol]
   Genes: k141_538525_flag_1_multi_4_0000_len_8054_8

56. Putrescine transport via ABC system (PTRCabc), EC 3.6.3.31
   ATP [cytosol] + H2O [cytosol] + Putrescine [extracellular space] => ADP [cytosol] + H+ [cytosol] + Phosphate [cytosol] + Putrescine [cytosol]
   Genes: k141_314442_flag_1_multi_4_0000_len_8909_3

57. Quinate transport (transport mechanism unknown - evidence from biolog data) (QUIN_Et)
   Quinate [extracellular space] <=> Quinate [cytosol]

58. Riboflavin transport in via proton symport (RIBFLVt2)
   H+ [extracellular space] + Riboflavin C17H20N4O6 [extracellular space] => H+ [cytosol] + Riboflavin C17H20N4O6 [cytosol]

59. Sulfate transport in via proton symport (SO4t2)
   H+ [extracellular space] + Sulfate [extracellular space] => H+ [cytosol] + Sulfate [cytosol]
   Genes: k141_98453_flag_1_multi_4_8184_len_13971_11

60. Spermidine transport via ABC system (SPMDabc), EC 3.6.3.31
   ATP [cytosol] + H2O [cytosol] + Spermidine [extracellular space] => ADP [cytosol] + H+ [cytosol] + Phosphate [cytosol] + Spermidine [cytosol]
   Genes: k141_314442_flag_1_multi_4_0000_len_8909_3

61. Sucrose transport via PEP:Pyr PTS (SUCpts)
   Phosphoenolpyruvate [cytosol] + Sucrose [extracellular space] => Pyruvate [cytosol] + Sucrose 6-phosphate [cytosol]
   Genes: k141_519105_flag_1_multi_7_0000_len_9316_6 and k141_57148_flag_1_multi_6_0000_len_3429_5

62. Sulfur diffusion (St)
   Sulfur [extracellular space] <=> Sulfur [cytosol]
   Genes: none (spontaneous)

63. Taurine transport via ABC system (TAURabc), EC 3.6.3.36
   ATP [cytosol] + H2O [cytosol] + Taurine [extracellular space] => ADP [cytosol] + H+ [cytosol] + Phosphate [cytosol] + Taurine [cytosol]
   Genes: k141_199983_flag_1_multi_5_0000_len_8349_1

64. Thymidine transport in via proton symport (THMDt2)
   H+ [extracellular space] + Thymidine [extracellular space] => H+ [cytosol] + Thymidine [cytosol]
   Genes: k141_491681_flag_1_multi_4_9832_len_36181_11

65. Trehalose transport via PEP:Pyr PTS (TREpts), EC 2.7.1.69
   Phosphoenolpyruvate [cytosol] + Trehalose [extracellular space] => Pyruvate [cytosol] + Alpha,alpha'-Trehalose 6-phosphate [cytosol]
   Genes: k141_519105_flag_1_multi_7_0000_len_9316_6 and k141_57148_flag_1_multi_6_0000_len_3429_5

66. L-valine transport via ABC system (VALabc)
   ATP [cytosol] + H2O [cytosol] + L-Valine [extracellular space] => ADP [cytosol] + H+ [cytosol] + Phosphate [cytosol] + L-Valine [cytosol]
   Genes: k141_88956_flag_1_multi_5_0000_len_4803_5

67. Xylotriose ABC transport (XYL3abc)
   ATP [cytosol] + H2O [cytosol] + Xylotriose [extracellular space] => ADP [cytosol] + H+ [cytosol] + Phosphate [cytosol] + Xylotriose [cytosol]

68. Oligo-xylan ABC transport (XYLANabc)
   ATP [cytosol] + H2O [cytosol] + Xylan (4 backbone units, 1 glcur side chain) [extracellular space] => ADP [cytosol] + H+ [cytosol] + Phosphate [cytosol] + Xylan (4 backbone units, 1 glcur side chain) [cytosol]

69. Xylobiose ABC transport (XYLBabc)
   ATP [cytosol] + H2O [cytosol] + Xylobiose [extracellular space] => ADP [cytosol] + H+ [cytosol] + Phosphate [cytosol] + Xylobiose [cytosol]

70. D-xylose transport via ABC system (XYLabc)
   ATP [cytosol] + H2O [cytosol] + D-Xylose [extracellular space] => ADP [cytosol] + H+ [cytosol] + Phosphate [cytosol] + D-Xylose [cytosol]
   Genes: k141_446813_flag_1_multi_5_0000_len_7892_7

71. Zinc transport via ABC system (ZNabc), EC 3.6.3.5
   ATP [cytosol] + H2O [cytosol] + Zinc [extracellular space] => ADP [cytosol] + H+ [cytosol] + Phosphate [cytosol] + Zinc [cytosol]
   Genes: k141_195667_flag_1_multi_4_0000_len_3620_1

72. Facilitated diffusion (r0963)
   Folate [extracellular space] => Folate [cytosol]

73. Acetoin transport via ABC system (ACTNabc)
   R Acetoin [extracellular space] + ATP [cytosol] + H2O [cytosol] => R Acetoin [cytosol] + ADP [cytosol] + H+ [cytosol] + Phosphate [cytosol]
   Genes: k141_119936_flag_1_multi_4_9056_len_15912_8 and k141_377892_flag_1_multi_5_0000_len_39873_1 and k141_428626_flag_1_multi_4_0000_len_23381_8

74. Acetoin efflux  via ABC system (ACTNabc1)
   R Acetoin [cytosol] + ATP [cytosol] + H2O [cytosol] => R Acetoin [extracellular space] + ADP [cytosol] + H+ [cytosol] + Phosphate [cytosol]
   Genes: k141_119936_flag_1_multi_4_9056_len_15912_8 and k141_377892_flag_1_multi_5_0000_len_39873_1 and k141_428626_flag_1_multi_4_0000_len_23381_8

75. D-methionine transport via ABC system (METDabc)
   ATP [cytosol] + H2O [cytosol] + D-Methionine [extracellular space] => ADP [cytosol] + H+ [cytosol] + D-Methionine [cytosol] + Phosphate [cytosol]
   Genes: k141_281483_flag_1_multi_5_0000_len_8800_4 or k141_88956_flag_1_multi_5_0000_len_4803_5

76. Methionine antiporter (METte)
   H+ [extracellular space] + D-Methionine [cytosol] => H+ [cytosol] + D-Methionine [extracellular space]

77. Nickel transport via ABC system (NIabc), EC 3.6.3.24
   ATP [cytosol] + H2O [cytosol] + Nickel [extracellular space] => ADP [cytosol] + H+ [cytosol] + Nickel [cytosol] + Phosphate [cytosol]
   Genes: k141_304354_flag_0_multi_4_9970_len_16239_13

78. Nickel transport in/out via permease(noH+) (NIt5)
   Nickel [cytosol] <=> Nickel [extracellular space]